Glyoxylate and dicarboxylate metabolism in Gardnerella vaginalis
Subsystem of 2702.521 (emmamglass/bacterialvaginosis_interactions), a genome-scale metabolic model of Gardnerella vaginalis. It holds 3 reactions and 5 genes.
The model file names no subsystems; reactions are grouped by the subsystem or pathway that their identifiers have in BiGG, VMH, KEGG or MetaCyc, so a group may be only a fragment of its pathway.
The model names genes by KEGG entries, such as cgy:CGLY_10085. These are probably homologs, not this organism's own genes.

- 2-Phosphoglycolate + H2O → Glycolate + Phosphate in the cytosol. Phosphoglycolate Phosphatase, Glyoxysomal (EC 3.1.3.18), encoded by cgy:CGLY_10085 or gvh:HMPREF9231_0751 or acac:EYQ97_09225.
- 1,2-Ethanediol + NAD ⇌ NADH + H+ + Glycolaldehyde in the cytosol. 1,2-Ethanediol:Nad+ Oxidoreductase (EC 1.1.1.77), encoded by gvh:HMPREF9231_0868.
- H2O + 10-Formyltetrahydrofolate ⇌ Formate + H+ + Tetrahydrofolate in the cytosol. Formyltetrahydrofolate Hydrolase (EC 3.5.1.10), encoded by hae:halTADL_3051.